One subsystem of bin49.mdl (vicru93/Community-scale-metabolic-modelling-in-AD), a genome-scale metabolic model of an organism or community that the file does not name: 13 reactions and 15 genes.
The model file names no subsystems; reactions are grouped by the subsystem or pathway that their identifiers have in BiGG, VMH, KEGG or MetaCyc, so a group may be only a fragment of its pathway.

- ATP + 6-hydroxymethyl dihydropterin → AMP + H+ + 2-Amino-4-hydroxy-6-hydroxymethyl-7-8-dihydropteridinediphosphate in the cytosol. ATP:2-amino-4-hydroxy-6-hydroxymethyl-7,8-dihydropteridine 6'-pyrophosphotransferase (EC 2.7.6.3), encoded by bin49.fa_assembly.RAST.CDS.1307. Rhea 11415, 11413; KEGG R03503; MetaNetX MNXR100694, MNXR141999.
- ABEE + 2-Amino-4-hydroxy-6-hydroxymethyl-7-8-dihydropteridinediphosphate → PPi + H+ + Dihydropteroate in the cytosol. 2-amino-4-hydroxy-6-hydroxymethyl-7,8-dihydropteridine-diphosphate:4-aminobenzoate 2-amino-4-hydroxydihydropteridine-6-methenyltransferase (EC 2.5.1.15), encoded by (bin49.fa_assembly.RAST.CDS.239 and bin49.fa_assembly.RAST.CDS.239_mRNA) or bin49.fa_assembly.RAST.CDS.1307. Rhea 19950, 19952; KEGG R03067; MetaNetX MNXR138353, MNXR140085.
- ABEE + 6-hydroxymethyl dihydropterin ⇌ H2O + Dihydropteroate in the cytosol. 2-amino-4-hydroxy-6-hydroxymethyl-7,8-dihydropteridine:4-aminobenzoate 2-amino-4-hydroxydihydropteridine-6-methenyltransferase (EC 2.5.1.15), encoded by (bin49.fa_assembly.RAST.CDS.239 and bin49.fa_assembly.RAST.CDS.239_mRNA) or bin49.fa_assembly.RAST.CDS.1307. Rhea 30890; KEGG R03066; MetaNetX MNXR140386, MNXR139168.
- ATP + L-Glutamate + Dihydropteroate → ADP + Phosphate + H+ + Dihydrofolate in the cytosol. 7,8-dihydropteroate:L-glutamate ligase (ADP-forming) (EC 6.3.2.17, 6.3.2.12), encoded by bin49.fa_assembly.RAST.CDS.641. Rhea 23587, 23585; KEGG R02237; MetaNetX MNXR138234, MNXR140043.
- L-Glutamine + Chorismate ⇌ L-Glutamate + ADC in the cytosol. chorismate:L-glutamine aminotransferase (EC 2.6.1.85), encoded by bin49.fa_assembly.RAST.CDS.1991_mRNA and bin49.fa_assembly.RAST.CDS.1992 and bin49.fa_assembly.RAST.CDS.1991. Rhea 11675; KEGG R01716; MetaNetX MNXR95440.
- ATP + L-Glutamate + Tetrahydrofolate → ADP + Phosphate + H+ + THF-L-glutamate in the cytosol. Tetrahydrofolate:L-glutamate gamma-ligase (ADP-forming) (EC 6.3.2.17), encoded by bin49.fa_assembly.RAST.CDS.641. KEGG R00942; MetaNetX MNXR139015.
- H2O + GTP → Formamidopyrimidine nucleoside triphosphate in the cytosol. GTP 8,9-hydrolase (EC 3.5.4.16), encoded by bin49.fa_assembly.RAST.CDS.2137. KEGG R00428; MetaNetX MNXR138935.
- H2O + Formamidopyrimidine nucleoside triphosphate ⇌ Formate + H+ + 2,5-Diaminopyrimidine nucleoside triphosphate in the cytosol. formamidopyrimidine nucleoside triphosphate amidohydrolase (EC 3.5.4.16), encoded by bin49.fa_assembly.RAST.CDS.2137. KEGG R05046; MetaNetX MNXR138945.
- 2,5-Diaminopyrimidine nucleoside triphosphate ⇌ 2,5-Diamino-6-(5'-triphosphoryl-3',4'-trihydroxy-2'-oxopentyl)- amino-4-oxopyrimidine in the cytosol. 2,5-Diaminopyrimidine nucleoside triphosphate mutase (EC 3.5.4.16), encoded by bin49.fa_assembly.RAST.CDS.2137. KEGG R05048; MetaNetX MNXR105383.
- 2,5-Diamino-6-(5'-triphosphoryl-3',4'-trihydroxy-2'-oxopentyl)- amino-4-oxopyrimidine → H2O + 7,8-Dihydroneopterin 3'-triphosphate in the cytosol. 2-Amino-4-hydroxy-6-(erythro-1,2,3-trihydroxypropyl) dihydropteridine triphosphate hydrolase (EC 3.5.4.16), encoded by bin49.fa_assembly.RAST.CDS.2137 or bin49.fa_assembly.RAST.CDS.1880. KEGG R04639; MetaNetX MNXR105370.
- 3 H2O + 7,8-Dihydroneopterin 3'-triphosphate → 3 Phosphate + 3 H+ + Dihydroneopterin in the cytosol. 2-Amino-4-hydroxy-6-(erythro-1,2,3-trihydroxypropyl) dihydropteridine triphosphate phosphohydrolase (alkaline optimum) (EC 3.1.3.1), encoded by bin49.fa_assembly.RAST.CDS.1617 and bin49.fa_assembly.RAST.CDS.1617_mRNA. KEGG R04620; MetaNetX MNXR139295.
- H2O + 7,8-Dihydroneopterin 3'-triphosphate ⇌ H+ + Acetaldehyde + Triphosphate + 2-amino-4-oxo-3,4,5,6,7,8-hexahydropteridine-6-carboxylate in the cytosol. 7,8-dihydroneopterin 3'-triphosphate acetaldehyde-lyase (6-carboxy-5,6,7,8-tetrahydropterin and triphosphate-forming) (EC 4.1.2.50), encoded by bin49.fa_assembly.RAST.CDS.720 and bin49.fa_assembly.RAST.CDS.720_mRNA. Rhea 27969, 27967; KEGG R09959; MetaNetX MNXR95095.
- H+ + 2-amino-4-oxo-3,4,5,6,7,8-hexahydropteridine-6-carboxylate → NH3 + 2-amino-4-oxo-4,7-dihydro-3H-pyrrolo[2,3-d]pyrimidine-5-carboxylate in the cytosol. 6-carboxy-5,6,7,8-tetrahydropterin ammonia-lyase (EC 4.3.99.3), encoded by bin49.fa_assembly.RAST.CDS.1578_mRNA and bin49.fa_assembly.RAST.CDS.1578. Rhea 27975; KEGG R10002; MetaNetX MNXR96522.

Genes: bin49.fa_assembly.RAST.CDS.239, bin49.fa_assembly.RAST.CDS.239_mRNA, bin49.fa_assembly.RAST.CDS.1307, bin49.fa_assembly.RAST.CDS.2137, bin49.fa_assembly.RAST.CDS.1880, bin49.fa_assembly.RAST.CDS.1617, bin49.fa_assembly.RAST.CDS.1617_mRNA, bin49.fa_assembly.RAST.CDS.1991_mRNA, bin49.fa_assembly.RAST.CDS.1992, bin49.fa_assembly.RAST.CDS.1991, bin49.fa_assembly.RAST.CDS.641, bin49.fa_assembly.RAST.CDS.1578_mRNA, bin49.fa_assembly.RAST.CDS.1578, bin49.fa_assembly.RAST.CDS.720, bin49.fa_assembly.RAST.CDS.720_mRNA

Subsystem: Folate biosynthesis